Diacylglycerol O-acyltransferase 1 (gene DGAT1, UniProt O75907, HMDBP00243, locus 8q24.3); also called ACAT-related gene product 1, Diglyceride acyltransferase, Acyl-CoA retinol O-fatty-acyltransferase, ARAT, Retinol O-fatty-acyltransferase (part 92 of 114)

Organism: Homo sapiens

Associated metabolites
TG(16:0/22:4(7Z,10Z,13Z,16Z)/20:3n6); TG(16:0/22:4(7Z,10Z,13Z,16Z)/20:4(5Z,8Z,11Z,14Z)); TG(16:0/22:4(7Z,10Z,13Z,16Z)/22:2(13Z,16Z)); TG(16:0/22:4(7Z,10Z,13Z,16Z)/22:4(7Z,10Z,13Z,16Z)); TG(16:0/22:4(7Z,10Z,13Z,16Z)/22:5(4Z,7Z,10Z,13Z,16Z)); TG(16:0/22:4(7Z,10Z,13Z,16Z)/18:3(9Z,12Z,15Z)); TG(16:0/22:4(7Z,10Z,13Z,16Z)/18:4(6Z,9Z,12Z,15Z)); TG(16:0/22:4(7Z,10Z,13Z,16Z)/20:4(8Z,11Z,14Z,17Z)); TG(16:0/22:4(7Z,10Z,13Z,16Z)/20:5(5Z,8Z,11Z,14Z,17Z)); TG(16:0/22:4(7Z,10Z,13Z,16Z)/22:5(7Z,10Z,13Z,16Z,19Z)); TG(16:0/22:4(7Z,10Z,13Z,16Z)/22:6(4Z,7Z,10Z,13Z,16Z,19Z)); TG(16:0/22:4(7Z,10Z,13Z,16Z)/O-18:0); TG(16:0/22:5(4Z,7Z,10Z,13Z,16Z)/16:0); TG(16:0/22:5(4Z,7Z,10Z,13Z,16Z)/18:0); TG(16:0/22:5(4Z,7Z,10Z,13Z,16Z)/20:0); TG(16:0/22:5(4Z,7Z,10Z,13Z,16Z)/22:0); TG(16:0/22:5(4Z,7Z,10Z,13Z,16Z)/24:0); TG(16:0/22:5(4Z,7Z,10Z,13Z,16Z)/14:1(9Z)); TG(16:0/22:5(4Z,7Z,10Z,13Z,16Z)/16:1(9Z)); TG(16:0/22:5(4Z,7Z,10Z,13Z,16Z)/18:1(11Z)); TG(16:0/22:5(4Z,7Z,10Z,13Z,16Z)/18:1(9Z)); TG(16:0/22:5(4Z,7Z,10Z,13Z,16Z)/20:1(11Z)); TG(16:0/22:5(4Z,7Z,10Z,13Z,16Z)/20:3(5Z,8Z,11Z)); TG(16:0/22:5(4Z,7Z,10Z,13Z,16Z)/22:1(13Z)); TG(16:0/22:5(4Z,7Z,10Z,13Z,16Z)/24:1(15Z)); TG(16:0/22:5(4Z,7Z,10Z,13Z,16Z)/18:2(9Z,12Z)); TG(16:0/22:5(4Z,7Z,10Z,13Z,16Z)/18:3(6Z,9Z,12Z)); TG(16:0/22:5(4Z,7Z,10Z,13Z,16Z)/20:2n6); TG(16:0/22:5(4Z,7Z,10Z,13Z,16Z)/20:3n6); TG(16:0/22:5(4Z,7Z,10Z,13Z,16Z)/20:4(5Z,8Z,11Z,14Z)); TG(16:0/22:5(4Z,7Z,10Z,13Z,16Z)/22:2(13Z,16Z)); TG(16:0/22:5(4Z,7Z,10Z,13Z,16Z)/22:4(7Z,10Z,13Z,16Z)); TG(16:0/22:5(4Z,7Z,10Z,13Z,16Z)/22:5(4Z,7Z,10Z,13Z,16Z)); TG(16:0/22:5(4Z,7Z,10Z,13Z,16Z)/18:3(9Z,12Z,15Z)); TG(16:0/22:5(4Z,7Z,10Z,13Z,16Z)/18:4(6Z,9Z,12Z,15Z)); TG(16:0/22:5(4Z,7Z,10Z,13Z,16Z)/20:4(8Z,11Z,14Z,17Z)); TG(16:0/22:5(4Z,7Z,10Z,13Z,16Z)/20:5(5Z,8Z,11Z,14Z,17Z)); TG(16:0/22:5(4Z,7Z,10Z,13Z,16Z)/22:5(7Z,10Z,13Z,16Z,19Z)); TG(16:0/22:5(4Z,7Z,10Z,13Z,16Z)/22:6(4Z,7Z,10Z,13Z,16Z,19Z)); TG(16:0/22:5(4Z,7Z,10Z,13Z,16Z)/O-18:0); TG(16:0/18:3(9Z,12Z,15Z)/16:0); TG(16:0/18:3(9Z,12Z,15Z)/18:0); TG(16:0/18:3(9Z,12Z,15Z)/20:0); TG(16:0/18:3(9Z,12Z,15Z)/22:0); TG(16:0/18:3(9Z,12Z,15Z)/24:0); TG(16:0/18:3(9Z,12Z,15Z)/14:1(9Z)); TG(16:0/18:3(9Z,12Z,15Z)/16:1(9Z)); TG(16:0/18:3(9Z,12Z,15Z)/18:1(11Z)); TG(16:0/18:3(9Z,12Z,15Z)/18:1(9Z)); TG(16:0/18:3(9Z,12Z,15Z)/20:1(11Z)); TG(16:0/18:3(9Z,12Z,15Z)/20:3(5Z,8Z,11Z)); TG(16:0/18:3(9Z,12Z,15Z)/22:1(13Z)); TG(16:0/18:3(9Z,12Z,15Z)/24:1(15Z)); TG(16:0/18:3(9Z,12Z,15Z)/18:2(9Z,12Z)); TG(16:0/18:3(9Z,12Z,15Z)/18:3(6Z,9Z,12Z)); TG(16:0/18:3(9Z,12Z,15Z)/20:2n6); TG(16:0/18:3(9Z,12Z,15Z)/20:3n6); TG(16:0/18:3(9Z,12Z,15Z)/20:4(5Z,8Z,11Z,14Z)); TG(16:0/18:3(9Z,12Z,15Z)/22:2(13Z,16Z)); TG(16:0/18:3(9Z,12Z,15Z)/22:4(7Z,10Z,13Z,16Z)); TG(16:0/18:3(9Z,12Z,15Z)/22:5(4Z,7Z,10Z,13Z,16Z)); TG(16:0/18:3(9Z,12Z,15Z)/18:3(9Z,12Z,15Z)); TG(16:0/18:3(9Z,12Z,15Z)/18:4(6Z,9Z,12Z,15Z)); TG(16:0/18:3(9Z,12Z,15Z)/20:4(8Z,11Z,14Z,17Z)); TG(16:0/18:3(9Z,12Z,15Z)/20:5(5Z,8Z,11Z,14Z,17Z)); TG(16:0/18:3(9Z,12Z,15Z)/22:5(7Z,10Z,13Z,16Z,19Z)); TG(16:0/18:3(9Z,12Z,15Z)/22:6(4Z,7Z,10Z,13Z,16Z,19Z)); TG(16:0/18:3(9Z,12Z,15Z)/O-18:0); TG(16:0/18:4(6Z,9Z,12Z,15Z)/16:0); TG(16:0/18:4(6Z,9Z,12Z,15Z)/18:0); TG(16:0/18:4(6Z,9Z,12Z,15Z)/20:0); TG(16:0/18:4(6Z,9Z,12Z,15Z)/22:0); TG(16:0/18:4(6Z,9Z,12Z,15Z)/24:0); TG(16:0/18:4(6Z,9Z,12Z,15Z)/14:1(9Z)); TG(16:0/18:4(6Z,9Z,12Z,15Z)/16:1(9Z)); TG(16:0/18:4(6Z,9Z,12Z,15Z)/18:1(11Z)); TG(16:0/18:4(6Z,9Z,12Z,15Z)/18:1(9Z)); TG(16:0/18:4(6Z,9Z,12Z,15Z)/20:1(11Z)); TG(16:0/18:4(6Z,9Z,12Z,15Z)/20:3(5Z,8Z,11Z)); TG(16:0/18:4(6Z,9Z,12Z,15Z)/22:1(13Z)); TG(16:0/18:4(6Z,9Z,12Z,15Z)/24:1(15Z)); TG(16:0/18:4(6Z,9Z,12Z,15Z)/18:2(9Z,12Z)); TG(16:0/18:4(6Z,9Z,12Z,15Z)/18:3(6Z,9Z,12Z)); TG(16:0/18:4(6Z,9Z,12Z,15Z)/20:2n6); TG(16:0/18:4(6Z,9Z,12Z,15Z)/20:3n6); TG(16:0/18:4(6Z,9Z,12Z,15Z)/20:4(5Z,8Z,11Z,14Z)); TG(16:0/18:4(6Z,9Z,12Z,15Z)/22:2(13Z,16Z)); TG(16:0/18:4(6Z,9Z,12Z,15Z)/22:4(7Z,10Z,13Z,16Z)); TG(16:0/18:4(6Z,9Z,12Z,15Z)/22:5(4Z,7Z,10Z,13Z,16Z)); TG(16:0/18:4(6Z,9Z,12Z,15Z)/18:3(9Z,12Z,15Z)); TG(16:0/18:4(6Z,9Z,12Z,15Z)/18:4(6Z,9Z,12Z,15Z)); TG(16:0/18:4(6Z,9Z,12Z,15Z)/20:4(8Z,11Z,14Z,17Z)); TG(16:0/18:4(6Z,9Z,12Z,15Z)/20:5(5Z,8Z,11Z,14Z,17Z)); TG(16:0/18:4(6Z,9Z,12Z,15Z)/22:5(7Z,10Z,13Z,16Z,19Z)); TG(16:0/18:4(6Z,9Z,12Z,15Z)/22:6(4Z,7Z,10Z,13Z,16Z,19Z)); TG(16:0/18:4(6Z,9Z,12Z,15Z)/O-18:0); TG(16:0/20:4(8Z,11Z,14Z,17Z)/16:0); TG(16:0/20:4(8Z,11Z,14Z,17Z)/18:0); TG(16:0/20:4(8Z,11Z,14Z,17Z)/20:0); TG(16:0/20:4(8Z,11Z,14Z,17Z)/22:0); TG(16:0/20:4(8Z,11Z,14Z,17Z)/24:0); TG(16:0/20:4(8Z,11Z,14Z,17Z)/14:1(9Z)); TG(16:0/20:4(8Z,11Z,14Z,17Z)/16:1(9Z)); TG(16:0/20:4(8Z,11Z,14Z,17Z)/18:1(11Z)); TG(16:0/20:4(8Z,11Z,14Z,17Z)/18:1(9Z)); TG(16:0/20:4(8Z,11Z,14Z,17Z)/20:1(11Z)); TG(16:0/20:4(8Z,11Z,14Z,17Z)/20:3(5Z,8Z,11Z)); TG(16:0/20:4(8Z,11Z,14Z,17Z)/22:1(13Z)); TG(16:0/20:4(8Z,11Z,14Z,17Z)/24:1(15Z)); TG(16:0/20:4(8Z,11Z,14Z,17Z)/18:2(9Z,12Z)); TG(16:0/20:4(8Z,11Z,14Z,17Z)/18:3(6Z,9Z,12Z)); TG(16:0/20:4(8Z,11Z,14Z,17Z)/20:2n6); TG(16:0/20:4(8Z,11Z,14Z,17Z)/20:3n6); TG(16:0/20:4(8Z,11Z,14Z,17Z)/20:4(5Z,8Z,11Z,14Z)); TG(16:0/20:4(8Z,11Z,14Z,17Z)/22:2(13Z,16Z)); TG(16:0/20:4(8Z,11Z,14Z,17Z)/22:4(7Z,10Z,13Z,16Z)); TG(16:0/20:4(8Z,11Z,14Z,17Z)/22:5(4Z,7Z,10Z,13Z,16Z)); TG(16:0/20:4(8Z,11Z,14Z,17Z)/18:3(9Z,12Z,15Z)); TG(16:0/20:4(8Z,11Z,14Z,17Z)/18:4(6Z,9Z,12Z,15Z)); TG(16:0/20:4(8Z,11Z,14Z,17Z)/20:4(8Z,11Z,14Z,17Z)); TG(16:0/20:4(8Z,11Z,14Z,17Z)/20:5(5Z,8Z,11Z,14Z,17Z)); TG(16:0/20:4(8Z,11Z,14Z,17Z)/22:5(7Z,10Z,13Z,16Z,19Z)); TG(16:0/20:4(8Z,11Z,14Z,17Z)/22:6(4Z,7Z,10Z,13Z,16Z,19Z)); TG(16:0/20:4(8Z,11Z,14Z,17Z)/O-18:0); TG(16:0/20:5(5Z,8Z,11Z,14Z,17Z)/16:0); TG(16:0/20:5(5Z,8Z,11Z,14Z,17Z)/18:0); TG(16:0/20:5(5Z,8Z,11Z,14Z,17Z)/20:0); TG(16:0/20:5(5Z,8Z,11Z,14Z,17Z)/22:0); TG(16:0/20:5(5Z,8Z,11Z,14Z,17Z)/24:0); TG(16:0/20:5(5Z,8Z,11Z,14Z,17Z)/14:1(9Z)); TG(16:0/20:5(5Z,8Z,11Z,14Z,17Z)/16:1(9Z)); TG(16:0/20:5(5Z,8Z,11Z,14Z,17Z)/18:1(11Z)); TG(16:0/20:5(5Z,8Z,11Z,14Z,17Z)/18:1(9Z)); TG(16:0/20:5(5Z,8Z,11Z,14Z,17Z)/20:1(11Z)); TG(16:0/20:5(5Z,8Z,11Z,14Z,17Z)/20:3(5Z,8Z,11Z)); TG(16:0/20:5(5Z,8Z,11Z,14Z,17Z)/22:1(13Z)); TG(16:0/20:5(5Z,8Z,11Z,14Z,17Z)/24:1(15Z)); TG(16:0/20:5(5Z,8Z,11Z,14Z,17Z)/18:2(9Z,12Z)); TG(16:0/20:5(5Z,8Z,11Z,14Z,17Z)/18:3(6Z,9Z,12Z)); TG(16:0/20:5(5Z,8Z,11Z,14Z,17Z)/20:2n6); TG(16:0/20:5(5Z,8Z,11Z,14Z,17Z)/20:3n6); TG(16:0/20:5(5Z,8Z,11Z,14Z,17Z)/20:4(5Z,8Z,11Z,14Z)); TG(16:0/20:5(5Z,8Z,11Z,14Z,17Z)/22:2(13Z,16Z)); TG(16:0/20:5(5Z,8Z,11Z,14Z,17Z)/22:4(7Z,10Z,13Z,16Z)); TG(16:0/20:5(5Z,8Z,11Z,14Z,17Z)/22:5(4Z,7Z,10Z,13Z,16Z)); TG(16:0/20:5(5Z,8Z,11Z,14Z,17Z)/18:3(9Z,12Z,15Z)); TG(16:0/20:5(5Z,8Z,11Z,14Z,17Z)/18:4(6Z,9Z,12Z,15Z)); TG(16:0/20:5(5Z,8Z,11Z,14Z,17Z)/20:4(8Z,11Z,14Z,17Z)); TG(16:0/20:5(5Z,8Z,11Z,14Z,17Z)/20:5(5Z,8Z,11Z,14Z,17Z)); TG(16:0/20:5(5Z,8Z,11Z,14Z,17Z)/22:5(7Z,10Z,13Z,16Z,19Z)); TG(16:0/20:5(5Z,8Z,11Z,14Z,17Z)/22:6(4Z,7Z,10Z,13Z,16Z,19Z)); TG(16:0/20:5(5Z,8Z,11Z,14Z,17Z)/O-18:0); TG(16:0/22:5(7Z,10Z,13Z,16Z,19Z)/16:0); TG(16:0/22:5(7Z,10Z,13Z,16Z,19Z)/18:0); TG(16:0/22:5(7Z,10Z,13Z,16Z,19Z)/20:0); TG(16:0/22:5(7Z,10Z,13Z,16Z,19Z)/22:0); TG(16:0/22:5(7Z,10Z,13Z,16Z,19Z)/24:0); TG(16:0/22:5(7Z,10Z,13Z,16Z,19Z)/14:1(9Z)); TG(16:0/22:5(7Z,10Z,13Z,16Z,19Z)/16:1(9Z)); TG(16:0/22:5(7Z,10Z,13Z,16Z,19Z)/18:1(11Z)); TG(16:0/22:5(7Z,10Z,13Z,16Z,19Z)/18:1(9Z)); TG(16:0/22:5(7Z,10Z,13Z,16Z,19Z)/20:1(11Z)); TG(16:0/22:5(7Z,10Z,13Z,16Z,19Z)/20:3(5Z,8Z,11Z)); TG(16:0/22:5(7Z,10Z,13Z,16Z,19Z)/22:1(13Z)); TG(16:0/22:5(7Z,10Z,13Z,16Z,19Z)/24:1(15Z)); TG(16:0/22:5(7Z,10Z,13Z,16Z,19Z)/18:2(9Z,12Z)); TG(16:0/22:5(7Z,10Z,13Z,16Z,19Z)/18:3(6Z,9Z,12Z)); TG(16:0/22:5(7Z,10Z,13Z,16Z,19Z)/20:2n6); TG(16:0/22:5(7Z,10Z,13Z,16Z,19Z)/20:3n6); TG(16:0/22:5(7Z,10Z,13Z,16Z,19Z)/20:4(5Z,8Z,11Z,14Z)); TG(16:0/22:5(7Z,10Z,13Z,16Z,19Z)/22:2(13Z,16Z)); TG(16:0/22:5(7Z,10Z,13Z,16Z,19Z)/22:4(7Z,10Z,13Z,16Z)); TG(16:0/22:5(7Z,10Z,13Z,16Z,19Z)/22:5(4Z,7Z,10Z,13Z,16Z)); TG(16:0/22:5(7Z,10Z,13Z,16Z,19Z)/18:3(9Z,12Z,15Z)); TG(16:0/22:5(7Z,10Z,13Z,16Z,19Z)/18:4(6Z,9Z,12Z,15Z)); TG(16:0/22:5(7Z,10Z,13Z,16Z,19Z)/20:4(8Z,11Z,14Z,17Z)); TG(16:0/22:5(7Z,10Z,13Z,16Z,19Z)/20:5(5Z,8Z,11Z,14Z,17Z)); TG(16:0/22:5(7Z,10Z,13Z,16Z,19Z)/22:5(7Z,10Z,13Z,16Z,19Z)); TG(16:0/22:5(7Z,10Z,13Z,16Z,19Z)/22:6(4Z,7Z,10Z,13Z,16Z,19Z)); TG(16:0/22:5(7Z,10Z,13Z,16Z,19Z)/O-18:0); TG(16:0/22:6(4Z,7Z,10Z,13Z,16Z,19Z)/16:0); TG(16:0/22:6(4Z,7Z,10Z,13Z,16Z,19Z)/18:0); TG(16:0/22:6(4Z,7Z,10Z,13Z,16Z,19Z)/20:0); TG(16:0/22:6(4Z,7Z,10Z,13Z,16Z,19Z)/22:0); TG(16:0/22:6(4Z,7Z,10Z,13Z,16Z,19Z)/24:0); TG(16:0/22:6(4Z,7Z,10Z,13Z,16Z,19Z)/14:1(9Z)); TG(16:0/22:6(4Z,7Z,10Z,13Z,16Z,19Z)/16:1(9Z)); TG(16:0/22:6(4Z,7Z,10Z,13Z,16Z,19Z)/18:1(11Z)); TG(16:0/22:6(4Z,7Z,10Z,13Z,16Z,19Z)/18:1(9Z)); TG(16:0/22:6(4Z,7Z,10Z,13Z,16Z,19Z)/20:1(11Z)); TG(16:0/22:6(4Z,7Z,10Z,13Z,16Z,19Z)/20:3(5Z,8Z,11Z)); TG(16:0/22:6(4Z,7Z,10Z,13Z,16Z,19Z)/22:1(13Z)); TG(16:0/22:6(4Z,7Z,10Z,13Z,16Z,19Z)/24:1(15Z)); TG(16:0/22:6(4Z,7Z,10Z,13Z,16Z,19Z)/18:2(9Z,12Z)); TG(16:0/22:6(4Z,7Z,10Z,13Z,16Z,19Z)/18:3(6Z,9Z,12Z)); TG(16:0/22:6(4Z,7Z,10Z,13Z,16Z,19Z)/20:2n6); TG(16:0/22:6(4Z,7Z,10Z,13Z,16Z,19Z)/20:3n6); TG(16:0/22:6(4Z,7Z,10Z,13Z,16Z,19Z)/20:4(5Z,8Z,11Z,14Z)); TG(16:0/22:6(4Z,7Z,10Z,13Z,16Z,19Z)/22:2(13Z,16Z)); TG(16:0/22:6(4Z,7Z,10Z,13Z,16Z,19Z)/22:4(7Z,10Z,13Z,16Z)); TG(16:0/22:6(4Z,7Z,10Z,13Z,16Z,19Z)/22:5(4Z,7Z,10Z,13Z,16Z)); TG(16:0/22:6(4Z,7Z,10Z,13Z,16Z,19Z)/18:3(9Z,12Z,15Z)); TG(16:0/22:6(4Z,7Z,10Z,13Z,16Z,19Z)/18:4(6Z,9Z,12Z,15Z)); TG(16:0/22:6(4Z,7Z,10Z,13Z,16Z,19Z)/20:4(8Z,11Z,14Z,17Z)); TG(16:0/22:6(4Z,7Z,10Z,13Z,16Z,19Z)/20:5(5Z,8Z,11Z,14Z,17Z)); TG(16:0/22:6(4Z,7Z,10Z,13Z,16Z,19Z)/22:5(7Z,10Z,13Z,16Z,19Z)); TG(16:0/22:6(4Z,7Z,10Z,13Z,16Z,19Z)/22:6(4Z,7Z,10Z,13Z,16Z,19Z)); TG(16:0/22:6(4Z,7Z,10Z,13Z,16Z,19Z)/O-18:0); TG(16:0/O-18:0/16:0); TG(16:0/O-18:0/18:0); TG(16:0/O-18:0/20:0); TG(16:0/O-18:0/22:0); TG(16:0/O-18:0/24:0); TG(16:0/O-18:0/14:1(9Z)); TG(16:0/O-18:0/16:1(9Z)); TG(16:0/O-18:0/18:1(11Z)); TG(16:0/O-18:0/18:1(9Z)); TG(16:0/O-18:0/20:1(11Z)); TG(16:0/O-18:0/20:3(5Z,8Z,11Z)); TG(16:0/O-18:0/22:1(13Z)); TG(16:0/O-18:0/24:1(15Z)); TG(16:0/O-18:0/18:2(9Z,12Z)); TG(16:0/O-18:0/18:3(6Z,9Z,12Z)); TG(16:0/O-18:0/20:2n6); TG(16:0/O-18:0/20:3n6); TG(16:0/O-18:0/20:4(5Z,8Z,11Z,14Z)); TG(16:0/O-18:0/22:2(13Z,16Z)); TG(16:0/O-18:0/22:4(7Z,10Z,13Z,16Z)); TG(16:0/O-18:0/22:5(4Z,7Z,10Z,13Z,16Z)); TG(16:0/O-18:0/18:3(9Z,12Z,15Z)); TG(16:0/O-18:0/18:4(6Z,9Z,12Z,15Z)); TG(16:0/O-18:0/20:4(8Z,11Z,14Z,17Z)); TG(16:0/O-18:0/20:5(5Z,8Z,11Z,14Z,17Z)); TG(16:0/O-18:0/22:5(7Z,10Z,13Z,16Z,19Z)); TG(16:0/O-18:0/22:6(4Z,7Z,10Z,13Z,16Z,19Z)); TG(18:0/14:0/20:0); TG(18:0/14:0/22:0); TG(18:0/14:0/24:0); TG(18:0/14:0/14:1(9Z)); TG(18:0/14:0/20:1(11Z)); TG(18:0/14:0/20:3(5Z,8Z,11Z)); TG(18:0/14:0/22:1(13Z)); TG(18:0/14:0/24:1(15Z)); TG(18:0/14:0/18:3(6Z,9Z,12Z)); TG(18:0/14:0/20:2n6); TG(18:0/14:0/20:3n6); TG(18:0/14:0/20:4(5Z,8Z,11Z,14Z)); TG(18:0/14:0/22:2(13Z,16Z)); TG(18:0/14:0/22:4(7Z,10Z,13Z,16Z)); TG(18:0/14:0/22:5(4Z,7Z,10Z,13Z,16Z)); TG(18:0/14:0/18:3(9Z,12Z,15Z)); TG(18:0/14:0/18:4(6Z,9Z,12Z,15Z)); TG(18:0/14:0/20:4(8Z,11Z,14Z,17Z)); TG(18:0/14:0/20:5(5Z,8Z,11Z,14Z,17Z)); TG(18:0/14:0/22:5(7Z,10Z,13Z,16Z,19Z)); TG(18:0/14:0/22:6(4Z,7Z,10Z,13Z,16Z,19Z)); TG(18:0/14:0/O-18:0); TG(18:0/15:0/18:0); TG(18:0/15:0/20:0); TG(18:0/15:0/22:0); TG(18:0/15:0/24:0); TG(18:0/15:0/14:1(9Z)); TG(18:0/15:0/16:1(9Z)); TG(18:0/15:0/18:1(11Z)); TG(18:0/15:0/18:1(9Z)); TG(18:0/15:0/20:1(11Z)); TG(18:0/15:0/20:3(5Z,8Z,11Z)); TG(18:0/15:0/22:1(13Z)); TG(18:0/15:0/24:1(15Z)); TG(18:0/15:0/18:2(9Z,12Z)); TG(18:0/15:0/18:3(6Z,9Z,12Z)); TG(18:0/15:0/20:2n6); TG(18:0/15:0/20:3n6); TG(18:0/15:0/20:4(5Z,8Z,11Z,14Z)); TG(18:0/15:0/22:2(13Z,16Z)); TG(18:0/15:0/22:4(7Z,10Z,13Z,16Z)); TG(18:0/15:0/22:5(4Z,7Z,10Z,13Z,16Z)); TG(18:0/15:0/18:3(9Z,12Z,15Z)); TG(18:0/15:0/18:4(6Z,9Z,12Z,15Z)); TG(18:0/15:0/20:4(8Z,11Z,14Z,17Z)); TG(18:0/15:0/20:5(5Z,8Z,11Z,14Z,17Z)); TG(18:0/15:0/22:5(7Z,10Z,13Z,16Z,19Z)); TG(18:0/15:0/22:6(4Z,7Z,10Z,13Z,16Z,19Z)); TG(18:0/15:0/O-18:0); TG(18:0/16:0/18:0); TG(18:0/16:0/20:0); TG(18:0/16:0/22:0); TG(18:0/16:0/24:0); TG(18:0/16:0/14:1(9Z)); TG(18:0/16:0/16:1(9Z)); TG(18:0/16:0/18:1(9Z)); TG(18:0/16:0/20:1(11Z)); TG(18:0/16:0/20:3(5Z,8Z,11Z)); TG(18:0/16:0/22:1(13Z)); TG(18:0/16:0/24:1(15Z)); TG(18:0/16:0/18:2(9Z,12Z)); TG(18:0/16:0/18:3(6Z,9Z,12Z)); TG(18:0/16:0/20:2n6); TG(18:0/16:0/20:3n6); TG(18:0/16:0/20:4(5Z,8Z,11Z,14Z)); TG(18:0/16:0/22:2(13Z,16Z)); TG(18:0/16:0/22:4(7Z,10Z,13Z,16Z)); TG(18:0/16:0/22:5(4Z,7Z,10Z,13Z,16Z)); TG(18:0/16:0/18:4(6Z,9Z,12Z,15Z)); TG(18:0/16:0/20:4(8Z,11Z,14Z,17Z)); TG(18:0/16:0/20:5(5Z,8Z,11Z,14Z,17Z)); TG(18:0/16:0/22:5(7Z,10Z,13Z,16Z,19Z)); TG(18:0/16:0/22:6(4Z,7Z,10Z,13Z,16Z,19Z)); TG(18:0/16:0/O-18:0); TG(18:0/18:0/22:0); TG(18:0/18:0/24:0); TG(18:0/18:0/14:1(9Z)); TG(18:0/18:0/16:1(9Z)); TG(18:0/18:0/20:3(5Z,8Z,11Z)); TG(18:0/18:0/22:1(13Z)); TG(18:0/18:0/24:1(15Z)); TG(18:0/18:0/18:3(6Z,9Z,12Z)); TG(18:0/18:0/20:2n6); TG(18:0/18:0/20:3n6); TG(18:0/18:0/22:2(13Z,16Z)); TG(18:0/18:0/22:4(7Z,10Z,13Z,16Z)); TG(18:0/18:0/22:5(4Z,7Z,10Z,13Z,16Z)); TG(18:0/18:0/18:3(9Z,12Z,15Z)); TG(18:0/18:0/18:4(6Z,9Z,12Z,15Z)); TG(18:0/18:0/20:4(8Z,11Z,14Z,17Z)); TG(18:0/18:0/20:5(5Z,8Z,11Z,14Z,17Z)); TG(18:0/18:0/22:5(7Z,10Z,13Z,16Z,19Z)); TG(18:0/18:0/22:6(4Z,7Z,10Z,13Z,16Z,19Z)); TG(18:0/18:0/O-18:0); TG(18:0/20:0/18:0); TG(18:0/20:0/22:0); TG(18:0/20:0/24:0); TG(18:0/20:0/14:1(9Z)); TG(18:0/20:0/16:1(9Z)); TG(18:0/20:0/18:1(11Z)); TG(18:0/20:0/18:1(9Z)); TG(18:0/20:0/20:3(5Z,8Z,11Z)); TG(18:0/20:0/22:1(13Z)); TG(18:0/20:0/24:1(15Z)); TG(18:0/20:0/18:2(9Z,12Z)); TG(18:0/20:0/18:3(6Z,9Z,12Z)); TG(18:0/20:0/20:2n6); TG(18:0/20:0/20:3n6); TG(18:0/20:0/22:2(13Z,16Z)); TG(18:0/20:0/22:4(7Z,10Z,13Z,16Z)); TG(18:0/20:0/22:5(4Z,7Z,10Z,13Z,16Z)); TG(18:0/20:0/18:3(9Z,12Z,15Z)); TG(18:0/20:0/18:4(6Z,9Z,12Z,15Z)); TG(18:0/20:0/20:4(8Z,11Z,14Z,17Z)); TG(18:0/20:0/20:5(5Z,8Z,11Z,14Z,17Z)); TG(18:0/20:0/22:5(7Z,10Z,13Z,16Z,19Z)); TG(18:0/20:0/22:6(4Z,7Z,10Z,13Z,16Z,19Z)); TG(18:0/20:0/O-18:0); TG(18:0/22:0/18:0); TG(18:0/22:0/20:0); TG(18:0/22:0/22:0); TG(18:0/22:0/24:0); TG(18:0/22:0/14:1(9Z)); TG(18:0/22:0/16:1(9Z)); TG(18:0/22:0/18:1(11Z)); TG(18:0/22:0/18:1(9Z)); TG(18:0/22:0/20:1(11Z)); TG(18:0/22:0/20:3(5Z,8Z,11Z)); TG(18:0/22:0/22:1(13Z)); TG(18:0/22:0/24:1(15Z)); TG(18:0/22:0/18:2(9Z,12Z)); TG(18:0/22:0/18:3(6Z,9Z,12Z)); TG(18:0/22:0/20:2n6); TG(18:0/22:0/20:3n6); TG(18:0/22:0/20:4(5Z,8Z,11Z,14Z)); TG(18:0/22:0/22:2(13Z,16Z)); TG(18:0/22:0/22:4(7Z,10Z,13Z,16Z)); TG(18:0/22:0/22:5(4Z,7Z,10Z,13Z,16Z)); TG(18:0/22:0/18:3(9Z,12Z,15Z)); TG(18:0/22:0/18:4(6Z,9Z,12Z,15Z)); TG(18:0/22:0/20:4(8Z,11Z,14Z,17Z)); TG(18:0/22:0/20:5(5Z,8Z,11Z,14Z,17Z)); TG(18:0/22:0/22:5(7Z,10Z,13Z,16Z,19Z)); TG(18:0/22:0/22:6(4Z,7Z,10Z,13Z,16Z,19Z)); TG(18:0/22:0/O-18:0); TG(18:0/24:0/18:0); TG(18:0/24:0/20:0); TG(18:0/24:0/22:0); TG(18:0/24:0/24:0); TG(18:0/24:0/14:1(9Z)); TG(18:0/24:0/16:1(9Z)); TG(18:0/24:0/18:1(11Z)); TG(18:0/24:0/18:1(9Z)); TG(18:0/24:0/20:1(11Z)); TG(18:0/24:0/20:3(5Z,8Z,11Z)); TG(18:0/24:0/22:1(13Z)); TG(18:0/24:0/24:1(15Z)); TG(18:0/24:0/18:2(9Z,12Z)); TG(18:0/24:0/18:3(6Z,9Z,12Z)); TG(18:0/24:0/20:2n6); TG(18:0/24:0/20:3n6); TG(18:0/24:0/20:4(5Z,8Z,11Z,14Z)); TG(18:0/24:0/22:2(13Z,16Z)); TG(18:0/24:0/22:4(7Z,10Z,13Z,16Z)); TG(18:0/24:0/22:5(4Z,7Z,10Z,13Z,16Z)); TG(18:0/24:0/18:3(9Z,12Z,15Z)); TG(18:0/24:0/18:4(6Z,9Z,12Z,15Z)); TG(18:0/24:0/20:4(8Z,11Z,14Z,17Z)); TG(18:0/24:0/20:5(5Z,8Z,11Z,14Z,17Z)); TG(18:0/24:0/22:5(7Z,10Z,13Z,16Z,19Z)); TG(18:0/24:0/22:6(4Z,7Z,10Z,13Z,16Z,19Z)); TG(18:0/24:0/O-18:0); TG(18:0/14:1(9Z)/18:0); TG(18:0/14:1(9Z)/20:0); TG(18:0/14:1(9Z)/22:0); TG(18:0/14:1(9Z)/24:0); TG(18:0/14:1(9Z)/14:1(9Z)); TG(18:0/14:1(9Z)/16:1(9Z)); TG(18:0/14:1(9Z)/18:1(11Z)); TG(18:0/14:1(9Z)/18:1(9Z)); TG(18:0/14:1(9Z)/20:1(11Z)); TG(18:0/14:1(9Z)/20:3(5Z,8Z,11Z)); TG(18:0/14:1(9Z)/22:1(13Z)); TG(18:0/14:1(9Z)/24:1(15Z)); TG(18:0/14:1(9Z)/18:2(9Z,12Z)); TG(18:0/14:1(9Z)/18:3(6Z,9Z,12Z)); TG(18:0/14:1(9Z)/20:2n6); TG(18:0/14:1(9Z)/20:3n6); TG(18:0/14:1(9Z)/20:4(5Z,8Z,11Z,14Z)); TG(18:0/14:1(9Z)/22:2(13Z,16Z)); TG(18:0/14:1(9Z)/22:4(7Z,10Z,13Z,16Z)); TG(18:0/14:1(9Z)/22:5(4Z,7Z,10Z,13Z,16Z)); TG(18:0/14:1(9Z)/18:3(9Z,12Z,15Z)); TG(18:0/14:1(9Z)/18:4(6Z,9Z,12Z,15Z)); TG(18:0/14:1(9Z)/20:4(8Z,11Z,14Z,17Z)); TG(18:0/14:1(9Z)/20:5(5Z,8Z,11Z,14Z,17Z)); TG(18:0/14:1(9Z)/22:5(7Z,10Z,13Z,16Z,19Z)); TG(18:0/14:1(9Z)/22:6(4Z,7Z,10Z,13Z,16Z,19Z)); TG(18:0/14:1(9Z)/O-18:0); TG(18:0/16:1(9Z)/18:0); TG(18:0/16:1(9Z)/20:0); TG(18:0/16:1(9Z)/22:0); TG(18:0/16:1(9Z)/24:0); TG(18:0/16:1(9Z)/14:1(9Z)); TG(18:0/16:1(9Z)/16:1(9Z)); TG(18:0/16:1(9Z)/18:1(11Z)); TG(18:0/16:1(9Z)/18:1(9Z)); TG(18:0/16:1(9Z)/20:1(11Z)); TG(18:0/16:1(9Z)/20:3(5Z,8Z,11Z)); TG(18:0/16:1(9Z)/22:1(13Z)); TG(18:0/16:1(9Z)/24:1(15Z)); TG(18:0/16:1(9Z)/18:2(9Z,12Z)); TG(18:0/16:1(9Z)/18:3(6Z,9Z,12Z)); TG(18:0/16:1(9Z)/20:2n6); TG(18:0/16:1(9Z)/20:3n6); TG(18:0/16:1(9Z)/20:4(5Z,8Z,11Z,14Z)); TG(18:0/16:1(9Z)/22:2(13Z,16Z)); TG(18:0/16:1(9Z)/22:4(7Z,10Z,13Z,16Z)); TG(18:0/16:1(9Z)/22:5(4Z,7Z,10Z,13Z,16Z)); TG(18:0/16:1(9Z)/18:3(9Z,12Z,15Z)); TG(18:0/16:1(9Z)/18:4(6Z,9Z,12Z,15Z)); TG(18:0/16:1(9Z)/20:4(8Z,11Z,14Z,17Z)); TG(18:0/16:1(9Z)/20:5(5Z,8Z,11Z,14Z,17Z)); TG(18:0/16:1(9Z)/22:5(7Z,10Z,13Z,16Z,19Z)); TG(18:0/16:1(9Z)/22:6(4Z,7Z,10Z,13Z,16Z,19Z)); TG(18:0/16:1(9Z)/O-18:0); TG(18:0/18:1(11Z)/18:0); TG(18:0/18:1(11Z)/20:0); TG(18:0/18:1(11Z)/22:0); TG(18:0/18:1(11Z)/24:0); TG(18:0/18:1(11Z)/14:1(9Z)); TG(18:0/18:1(11Z)/16:1(9Z)); TG(18:0/18:1(11Z)/18:1(11Z)); TG(18:0/18:1(11Z)/18:1(9Z)); TG(18:0/18:1(11Z)/20:1(11Z)); TG(18:0/18:1(11Z)/20:3(5Z,8Z,11Z)); TG(18:0/18:1(11Z)/22:1(13Z)); TG(18:0/18:1(11Z)/24:1(15Z)); TG(18:0/18:1(11Z)/18:2(9Z,12Z)); TG(18:0/18:1(11Z)/18:3(6Z,9Z,12Z)); TG(18:0/18:1(11Z)/20:2n6); TG(18:0/18:1(11Z)/20:3n6); TG(18:0/18:1(11Z)/20:4(5Z,8Z,11Z,14Z)); TG(18:0/18:1(11Z)/22:2(13Z,16Z)); TG(18:0/18:1(11Z)/22:4(7Z,10Z,13Z,16Z)); TG(18:0/18:1(11Z)/22:5(4Z,7Z,10Z,13Z,16Z)); TG(18:0/18:1(11Z)/18:3(9Z,12Z,15Z)); TG(18:0/18:1(11Z)/18:4(6Z,9Z,12Z,15Z)); TG(18:0/18:1(11Z)/20:4(8Z,11Z,14Z,17Z)); TG(18:0/18:1(11Z)/20:5(5Z,8Z,11Z,14Z,17Z)); TG(18:0/18:1(11Z)/22:5(7Z,10Z,13Z,16Z,19Z)); TG(18:0/18:1(11Z)/22:6(4Z,7Z,10Z,13Z,16Z,19Z)); TG(18:0/18:1(11Z)/O-18:0); TG(18:0/18:1(9Z)/18:0); TG(18:0/18:1(9Z)/22:0); TG(18:0/18:1(9Z)/24:0); TG(18:0/18:1(9Z)/14:1(9Z)); TG(18:0/18:1(9Z)/16:1(9Z)); TG(18:0/18:1(9Z)/18:1(11Z)); TG(18:0/18:1(9Z)/20:3(5Z,8Z,11Z)); TG(18:0/18:1(9Z)/22:1(13Z)); TG(18:0/18:1(9Z)/24:1(15Z)); TG(18:0/18:1(9Z)/18:3(6Z,9Z,12Z)); TG(18:0/18:1(9Z)/20:2n6); TG(18:0/18:1(9Z)/20:3n6); TG(18:0/18:1(9Z)/22:2(13Z,16Z)); TG(18:0/18:1(9Z)/22:4(7Z,10Z,13Z,16Z)); TG(18:0/18:1(9Z)/22:5(4Z,7Z,10Z,13Z,16Z)); TG(18:0/18:1(9Z)/18:3(9Z,12Z,15Z)); TG(18:0/18:1(9Z)/18:4(6Z,9Z,12Z,15Z)); TG(18:0/18:1(9Z)/20:4(8Z,11Z,14Z,17Z)); TG(18:0/18:1(9Z)/20:5(5Z,8Z,11Z,14Z,17Z)); TG(18:0/18:1(9Z)/22:5(7Z,10Z,13Z,16Z,19Z)); TG(18:0/18:1(9Z)/22:6(4Z,7Z,10Z,13Z,16Z,19Z)); TG(18:0/18:1(9Z)/O-18:0); TG(18:0/20:1(11Z)/18:0); TG(18:0/20:1(11Z)/20:0); TG(18:0/20:1(11Z)/22:0); TG(18:0/20:1(11Z)/24:0); TG(18:0/20:1(11Z)/14:1(9Z)); TG(18:0/20:1(11Z)/16:1(9Z)); TG(18:0/20:1(11Z)/18:1(11Z)); TG(18:0/20:1(11Z)/18:1(9Z)); TG(18:0/20:1(11Z)/20:3(5Z,8Z,11Z)); TG(18:0/20:1(11Z)/22:1(13Z)); TG(18:0/20:1(11Z)/24:1(15Z)); TG(18:0/20:1(11Z)/18:2(9Z,12Z)); TG(18:0/20:1(11Z)/18:3(6Z,9Z,12Z)); TG(18:0/20:1(11Z)/20:2n6); TG(18:0/20:1(11Z)/20:3n6); TG(18:0/20:1(11Z)/22:2(13Z,16Z)); TG(18:0/20:1(11Z)/22:4(7Z,10Z,13Z,16Z)); TG(18:0/20:1(11Z)/22:5(4Z,7Z,10Z,13Z,16Z)); TG(18:0/20:1(11Z)/18:3(9Z,12Z,15Z)); TG(18:0/20:1(11Z)/18:4(6Z,9Z,12Z,15Z)); TG(18:0/20:1(11Z)/20:4(8Z,11Z,14Z,17Z)); TG(18:0/20:1(11Z)/20:5(5Z,8Z,11Z,14Z,17Z)); TG(18:0/20:1(11Z)/22:5(7Z,10Z,13Z,16Z,19Z)); TG(18:0/20:1(11Z)/22:6(4Z,7Z,10Z,13Z,16Z,19Z)); TG(18:0/20:1(11Z)/O-18:0); TG(18:0/20:3(5Z,8Z,11Z)/18:0); TG(18:0/20:3(5Z,8Z,11Z)/20:0); TG(18:0/20:3(5Z,8Z,11Z)/22:0); TG(18:0/20:3(5Z,8Z,11Z)/24:0); TG(18:0/20:3(5Z,8Z,11Z)/14:1(9Z)); TG(18:0/20:3(5Z,8Z,11Z)/16:1(9Z)); TG(18:0/20:3(5Z,8Z,11Z)/18:1(11Z)); TG(18:0/20:3(5Z,8Z,11Z)/18:1(9Z)); TG(18:0/20:3(5Z,8Z,11Z)/20:1(11Z)); TG(18:0/20:3(5Z,8Z,11Z)/20:3(5Z,8Z,11Z)); TG(18:0/20:3(5Z,8Z,11Z)/22:1(13Z)); TG(18:0/20:3(5Z,8Z,11Z)/24:1(15Z)); TG(18:0/20:3(5Z,8Z,11Z)/18:2(9Z,12Z)); TG(18:0/20:3(5Z,8Z,11Z)/18:3(6Z,9Z,12Z)); TG(18:0/20:3(5Z,8Z,11Z)/20:2n6); TG(18:0/20:3(5Z,8Z,11Z)/20:3n6); TG(18:0/20:3(5Z,8Z,11Z)/20:4(5Z,8Z,11Z,14Z)); TG(18:0/20:3(5Z,8Z,11Z)/22:2(13Z,16Z)); TG(18:0/20:3(5Z,8Z,11Z)/22:4(7Z,10Z,13Z,16Z)); TG(18:0/20:3(5Z,8Z,11Z)/22:5(4Z,7Z,10Z,13Z,16Z)); TG(18:0/20:3(5Z,8Z,11Z)/18:3(9Z,12Z,15Z)); TG(18:0/20:3(5Z,8Z,11Z)/18:4(6Z,9Z,12Z,15Z)); TG(18:0/20:3(5Z,8Z,11Z)/20:4(8Z,11Z,14Z,17Z)); TG(18:0/20:3(5Z,8Z,11Z)/20:5(5Z,8Z,11Z,14Z,17Z)); TG(18:0/20:3(5Z,8Z,11Z)/22:5(7Z,10Z,13Z,16Z,19Z)); TG(18:0/20:3(5Z,8Z,11Z)/22:6(4Z,7Z,10Z,13Z,16Z,19Z)); TG(18:0/20:3(5Z,8Z,11Z)/O-18:0); TG(18:0/22:1(13Z)/18:0); TG(18:0/22:1(13Z)/20:0); TG(18:0/22:1(13Z)/22:0); TG(18:0/22:1(13Z)/24:0); TG(18:0/22:1(13Z)/14:1(9Z)); TG(18:0/22:1(13Z)/16:1(9Z)); TG(18:0/22:1(13Z)/18:1(11Z)); TG(18:0/22:1(13Z)/18:1(9Z)); TG(18:0/22:1(13Z)/20:1(11Z)); TG(18:0/22:1(13Z)/20:3(5Z,8Z,11Z)); TG(18:0/22:1(13Z)/22:1(13Z)); TG(18:0/22:1(13Z)/24:1(15Z)); TG(18:0/22:1(13Z)/18:2(9Z,12Z)); TG(18:0/22:1(13Z)/18:3(6Z,9Z,12Z)); TG(18:0/22:1(13Z)/20:2n6); TG(18:0/22:1(13Z)/20:3n6); TG(18:0/22:1(13Z)/20:4(5Z,8Z,11Z,14Z)); TG(18:0/22:1(13Z)/22:2(13Z,16Z)); TG(18:0/22:1(13Z)/22:4(7Z,10Z,13Z,16Z)); TG(18:0/22:1(13Z)/22:5(4Z,7Z,10Z,13Z,16Z)); TG(18:0/22:1(13Z)/18:3(9Z,12Z,15Z)); TG(18:0/22:1(13Z)/18:4(6Z,9Z,12Z,15Z)); TG(18:0/22:1(13Z)/20:4(8Z,11Z,14Z,17Z)); TG(18:0/22:1(13Z)/20:5(5Z,8Z,11Z,14Z,17Z)); TG(18:0/22:1(13Z)/22:5(7Z,10Z,13Z,16Z,19Z)); TG(18:0/22:1(13Z)/22:6(4Z,7Z,10Z,13Z,16Z,19Z)); TG(18:0/22:1(13Z)/O-18:0); TG(18:0/24:1(15Z)/18:0); TG(18:0/24:1(15Z)/20:0); TG(18:0/24:1(15Z)/22:0); TG(18:0/24:1(15Z)/24:0); TG(18:0/24:1(15Z)/14:1(9Z)); TG(18:0/24:1(15Z)/16:1(9Z)); TG(18:0/24:1(15Z)/18:1(11Z)); TG(18:0/24:1(15Z)/18:1(9Z)); TG(18:0/24:1(15Z)/20:1(11Z)); TG(18:0/24:1(15Z)/20:3(5Z,8Z,11Z)); TG(18:0/24:1(15Z)/22:1(13Z)); TG(18:0/24:1(15Z)/24:1(15Z)); TG(18:0/24:1(15Z)/18:2(9Z,12Z)); TG(18:0/24:1(15Z)/18:3(6Z,9Z,12Z)); TG(18:0/24:1(15Z)/20:2n6); TG(18:0/24:1(15Z)/20:3n6); TG(18:0/24:1(15Z)/20:4(5Z,8Z,11Z,14Z)); TG(18:0/24:1(15Z)/22:2(13Z,16Z)); TG(18:0/24:1(15Z)/22:4(7Z,10Z,13Z,16Z)); TG(18:0/24:1(15Z)/22:5(4Z,7Z,10Z,13Z,16Z)); TG(18:0/24:1(15Z)/18:3(9Z,12Z,15Z)); TG(18:0/24:1(15Z)/18:4(6Z,9Z,12Z,15Z)); TG(18:0/24:1(15Z)/20:4(8Z,11Z,14Z,17Z)); TG(18:0/24:1(15Z)/20:5(5Z,8Z,11Z,14Z,17Z)); TG(18:0/24:1(15Z)/22:5(7Z,10Z,13Z,16Z,19Z)); TG(18:0/24:1(15Z)/22:6(4Z,7Z,10Z,13Z,16Z,19Z)); TG(18:0/24:1(15Z)/O-18:0); TG(18:0/18:2(9Z,12Z)/18:0); TG(18:0/18:2(9Z,12Z)/22:0); TG(18:0/18:2(9Z,12Z)/24:0); TG(18:0/18:2(9Z,12Z)/14:1(9Z)); TG(18:0/18:2(9Z,12Z)/16:1(9Z)); TG(18:0/18:2(9Z,12Z)/18:1(11Z)); TG(18:0/18:2(9Z,12Z)/18:1(9Z)); TG(18:0/18:2(9Z,12Z)/20:3(5Z,8Z,11Z)); TG(18:0/18:2(9Z,12Z)/22:1(13Z)); TG(18:0/18:2(9Z,12Z)/24:1(15Z)); TG(18:0/18:2(9Z,12Z)/18:3(6Z,9Z,12Z)); TG(18:0/18:2(9Z,12Z)/20:2n6); TG(18:0/18:2(9Z,12Z)/20:3n6); TG(18:0/18:2(9Z,12Z)/22:2(13Z,16Z)); TG(18:0/18:2(9Z,12Z)/22:4(7Z,10Z,13Z,16Z)); TG(18:0/18:2(9Z,12Z)/22:5(4Z,7Z,10Z,13Z,16Z)); TG(18:0/18:2(9Z,12Z)/18:3(9Z,12Z,15Z)); TG(18:0/18:2(9Z,12Z)/18:4(6Z,9Z,12Z,15Z)); TG(18:0/18:2(9Z,12Z)/20:4(8Z,11Z,14Z,17Z)); TG(18:0/18:2(9Z,12Z)/20:5(5Z,8Z,11Z,14Z,17Z)); TG(18:0/18:2(9Z,12Z)/22:5(7Z,10Z,13Z,16Z,19Z)); TG(18:0/18:2(9Z,12Z)/22:6(4Z,7Z,10Z,13Z,16Z,19Z)); TG(18:0/18:2(9Z,12Z)/O-18:0); TG(18:0/18:3(6Z,9Z,12Z)/18:0)